# Sulfur cycle - Profundibacter amoris
KEGG pathway pamo01320
Organism: Profundibacter amoris (Prokaryotes > Bacteria > Alphaproteobacteria > Profundibacter)
Derived from the reference map by orthology, which does not show that the pathway is active here.
Only part of this genome's gene assignments is listed here.
Class: Pathway map

Sulfur is one of the six most common chemical elements CHNOPS that constitute living organisms. This map shows a biogeochemical cycle of sulfur compounds and how different microorganisms are responsible for chemical transformations under different environments including atmospheric, hydrospheric and lithospheric environments. Details of chemical reactions and responsible enzymes are shown in map00920 for Sulfur metabolism. Here chemical transformations are represented by KEGG modules, including sulfur reduction from elemental sulfur to hydrogen sulfide by sulfur-reducing bacteria and archaea, sulfide oxidation from hydrogen sulfide to elemental sulfur by sulfur-oxidizing phototrophs, sulfur oxidataion from thiosulfate to sulfate by sulfur-oxidizing chemotrophs, dissimilatory sulfate reduction by sulfate-reducing bacteria and archaea, and assimilatory sulfate reduction by both prokaryotes and eukaryotes excluding animals.

## Assimilatory sulfate reduction, sulfate => H2S (module M00176, partly present)
1. Sulfate => Adenylyl sulfate. ATP + Sulfate <=> Diphosphate + Adenylyl sulfate (R00529, EC 2.7.7.4). Catalysed by sulfate adenylyltransferase: BAR1_13470.
2. Adenylyl sulfate => 3'-Phosphoadenylyl sulfate. Reaction R00509.
3. 3'-Phosphoadenylyl sulfate => Sulfite. Thioredoxin + 3'-Phosphoadenylyl sulfate <=> Thioredoxin disulfide + Sulfite + Adenosine 3',5'-bisphosphate (R02021, EC 1.8.4.8). Catalysed by phosphoadenosine phosphosulfate reductase: BAR1_05350.
4. Sulfite => Hydrogen sulfide. Hydrogen sulfide + 3 NADP+ + 3 H2O <=> Sulfite + 3 NADPH + 3 H+ (R00858, EC 1.8.1.2). Catalysed by sulfite reductase (NADPH) flavoprotein alpha-component: BAR1_02700; sulfite reductase (NADPH) hemoprotein beta-component: BAR1_05355.

## Dissimilatory sulfate reduction, sulfate => H2S (module M00596, partly present)
1. Sulfate => Adenylyl sulfate. Reaction R00529 (BAR1_13470), as in step 1 of module M00176.
2. Adenylyl sulfate => Sulfite. Reaction R08553.
3. Sulfite => Protein-trisulfide. Protein-trisulfide + NAD+ + 3 H2O <=> Protein dithiol + Sulfite + NADH + H+ (R00861, EC 1.8.1.22). Catalysed by dissimilatory sulfite reductase alpha subunit: dsrA (BAR1_04755); dissimilatory sulfite reductase beta subunit: dsrB (BAR1_04760); dissimilatory sulfite reductase flavoprotein subunit: BAR1_04795.
4. Protein-trisulfide => Hydrogen sulfide. Hydrogen sulfide + Protein dithiol + 2 p-Benzoquinone <=> Protein-trisulfide + 2 Hydroquinone (R13227, EC 1.8.5.10). Catalysed by [DsrC]-trisulfide reductase subunit M: BAR1_04785; [DsrC]-trisulfide reductase subunit K: BAR1_04790; [DsrC]-trisulfide reductase subunit J: BAR1_04800; [DsrC]-trisulfide reductase subunit O: BAR1_04805; [DsrC]-trisulfide reductase subunit P: BAR1_04810.

## Further reactions
* Thiosulfate => Sulfate. Thiosulfate + 5 H2O + 8 Ferricytochrome c <=> 2 Sulfate + 8 Ferrocytochrome c + 10 H+ (R10151). Catalysed by L-cysteine S-thiosulfotransferase: soxA (BAR1_03170); L-cysteine S-thiosulfotransferase: soxX (BAR1_03155); S-sulfosulfanyl-L-cysteine sulfohydrolase: soxB (BAR1_03175); sulfane dehydrogenase subunit SoxC: soxC (BAR1_03180); sulfur-oxidizing protein SoxY: BAR1_01200; sulfur-oxidizing protein SoxZ: soxZ (BAR1_03165); S-disulfanyl-L-cysteine oxidoreductase SoxD: BAR1_03185.
* Hydrogen sulfide => Sulfur. Hydrogen sulfide + 2 Ferricytochrome c <=> Sulfur + 2 Ferrocytochrome c + 2 H+ (R09499, EC 1.8.2.3). Catalysed by cytochrome subunit of sulfide dehydrogenase: BAR1_01785.
* Hydrogen sulfide => L-Cysteine. O-Acetyl-L-serine + Hydrogen sulfide <=> L-Cysteine + Acetate (R00897, EC 2.5.1.47). Catalysed by cysteine synthase: cysK (BAR1_06355), BAR1_06875.
* Links Tetrathionate and Thiosulfate. Tetrathionate + 2 e- <=> 2 Thiosulfate (R10150). Catalysed by tetrathionate reductase subunit A: ttrA (BAR1_12070); tetrathionate reductase subunit B: BAR1_12080; tetrathionate reductase subunit C: BAR1_12075.

## Modules complete in this genome
* Cysteine biosynthesis, serine => cysteine (M00021)
* Sulfur oxidation, SOX system, thiosulfate => sulfate (M00595)
